D-Amino acid metabolism - Acetobacter pasteurianus IFO 3283-01
KEGG pathway apt00470
Organism: Acetobacter pasteurianus IFO 3283-01 (Prokaryotes > Bacteria > Alphaproteobacteria > Acetobacter)
Projected from a reference pathway through KEGG orthologs, so not all of it need apply to this organism.
Class: Metabolism > Metabolism of other amino acids

[Reactions]
  L-Alanine <=> D-Alanine (R00401, EC 5.1.1.1). Catalysed by alanine racemase: APA01_24990.
  D-Alanine => D-Alanyl-D-alanine. ATP + 2 D-Alanine <=> ADP + Orthophosphate + D-Alanyl-D-alanine (R01150, EC 6.3.2.4). Catalysed by D-alanine-D-alanine ligase: APA01_19020.
  D-Glutamine => D-Glutamate. D-Glutamine + H2O <=> D-Glutamate + Ammonia (R01579, EC 3.5.1.2). Catalysed by phosphoribosylformylglycinamidine synthase subunit PurQ / glutaminase: APA01_12030.
  D-Glutamate => UDP-N-acetylmuramoyl-L-alanyl-D-glutamate. ATP + UDP-N-acetylmuramoyl-L-alanine + D-Glutamate <=> ADP + Orthophosphate + UDP-N-acetylmuramoyl-L-alanyl-D-glutamate (R02783, EC 6.3.2.9). Catalysed by UDP-N-acetylmuramoylalanine--D-glutamate ligase: APA01_18970.
  L-Glutamate <=> D-Glutamate (R00260, EC 5.1.1.3). Catalysed by glutamate racemase: APA01_10640.
  D-Phenylalanine => Phenylpyruvate. D-Phenylalanine + H2O + Quinone <=> Phenylpyruvate + Ammonia + Hydroquinone (R01374, EC 1.4.5.1). Catalysed by D-amino-acid dehydrogenase: APA01_06230, APA01_24980.
  LL-2,6-Diaminoheptanedioate <=> meso-2,6-Diaminoheptanedioate (R02735, EC 5.1.1.7). Catalysed by diaminopimelate epimerase: APA01_24660.
  meso-2,6-Diaminoheptanedioate => L-Lysine. meso-2,6-Diaminoheptanedioate <=> L-Lysine + CO2 (R00451, EC 4.1.1.20). Catalysed by diaminopimelate decarboxylase: APA01_08630.
